Pathway: Sulfur cycle - Moraxella nasicaprae
KEGG pathway mnc01320
Organism: Moraxella nasicaprae (Prokaryotes > Bacteria > other Gammaproteobacteria > Moraxella)
Derived from the reference map by orthology, which does not show that the pathway is active here.
Class: Pathway map

[Reactions]
Sulfite => Hydrogen sulfide. Hydrogen sulfide + 3 NADP+ + 3 H2O <=> Sulfite + 3 NADPH + 3 H+ (R00858, EC 1.8.1.2). Catalysed by sulfite reductase (NADPH) hemoprotein beta-component: LU297_08970.
Hydrogen sulfide => L-Cysteine. O-Acetyl-L-serine + Hydrogen sulfide <=> L-Cysteine + Acetate (R00897, EC 2.5.1.47). Catalysed by cysteine synthase: cysK (LU297_05210).

[Modules complete in this genome]
Cysteine biosynthesis, serine => cysteine (M00021)
